Squalene and cholesterol synthesis in Lactobacillus jensenii 1153
Subsystem of AGORA 1.03 Lactobacillus jensenii 1153, a genome-scale metabolic model of Lactobacillus jensenii 1153. It holds 6 reactions and 7 genes.

1. Hydroxymethylglutaryl CoA reductase (ir) (HMGCOARxi)
   2 H+ + Hydroxymethylglutaryl-CoA + 2 NADH => CoA + (R)-mevalonate + 2 NAD+  (cytosol)
   Genes: g.1482.peg.186

2. Mevalonate Kinase (ATP) Cytosol (MEVK1c)
   ATP + (R)-mevalonate => (R)-5-phosphonatomevalonate(3-) + ADP + H+  (cytosol)
   Genes: g.1482.peg.1235 or g.1482.peg.668

3. Phosphomevalonate Kinase, Cytosol (PMEVKc)
   (R)-5-phosphonatomevalonate(3-) + ATP => (R)-5-Diphosphomevalonate + ADP  (cytosol)
   Genes: g.1482.peg.1380

4. Diphosphomevalonate Decarboxylase, Cytosol (DPMVDc)
   (R)-5-Diphosphomevalonate + ATP => ADP + CO2 + Isopentenyl diphosphate + phosphate  (cytosol)
   Genes: g.1482.peg.1445

5. Isopentenyl-Diphosphate D-Isomerase (IPDDI), EC 5.3.3.2
   Isopentenyl diphosphate <=> Dimethylallyl diphosphate  (cytosol)
   Genes: g.1482.peg.1359

6. Hydroxymethylglutaryl CoA synthase (HMGCOAS), EC 2.3.3.10
   CoA + H+ + Hydroxymethylglutaryl-CoA <=> Acetoacetyl-CoA + Acetyl-CoA + H2O  (cytosol)
   Genes: g.1482.peg.776